Citric acid cycle in Enterococcus faecalis TX1342
Subsystem of AGORA2 Enterococcus faecalis TX1342, a genome-scale metabolic model of Enterococcus faecalis TX1342, version 2.01. It holds 7 reactions and 5 genes.

- Citrate => Acetate + Oxaloacetate in the cytosol. Citrate Lyase (EC 4.1.3.6), encoded by HMPREF9518_RS11325 or HMPREF9518_RS11330 or HMPREF9518_RS11320.
- L-malate + NAD+ <=> H+ + NADH + Oxaloacetate in the cytosol. Malate Dehydrogenase (EC 1.1.1.299, 1.1.1.37), encoded by HMPREF9518_RS10815.
- Fumarate + Menaquinol 8 => Menaquinone 8 + Succinate in the cytosol. fumarate reductase (EC 1.3.99.1), encoded by unknown genes and HMPREF9518_RS12395 and unknown genes.
- FAD + Succinate <=> FADH2 + Fumarate in the cytosol. succinate dehydrogenase (EC 1.3.5.2), encoded by HMPREF9518_RS12395.
- 2-Demethylmenaquinol 8 + Fumarate => 2-Demethylmenaquinone 8 + Succinate in the cytosol. fumarate reductase (EC 1.3.99.1), encoded by HMPREF9518_RS12395 and unknown genes.
- Ubiquinone-8 + Succinate => Fumarate + Ubiquinol-8 in the cytosol. succinate dehydrogenase (irreversible) (EC 1.3.5.2), encoded by unknown genes and HMPREF9518_RS12395 and unknown gene.
- Fumarate + Ubiquinol-8 => Ubiquinone-8 + Succinate in the cytosol. fumarate reductase (EC 1.3.99.1), no gene assigned.